One subsystem of 2702.491 (emmamglass/bacterialvaginosis_interactions), a genome-scale metabolic model of Gardnerella vaginalis: 29 reactions and 36 genes.
The model file names no subsystems; reactions are grouped by the subsystem or pathway that their identifiers have in BiGG, VMH, KEGG or MetaCyc, so a group may be only a fragment of its pathway.
Gene identifiers with a prefix, such as pas:Pars_2202, appear to be sequence matches in KEGG and can belong to other species.

1. P1,P4-Bis(5'-Uridyl)-Tetraphosphate Uridylohydrolase, EC 3.6.1.17
   UppppU + H2O => UMP + UTP + H+  (cytosol)
   Genes: pas:Pars_2202 or tth:TT_C1859

2. CTP synthase, EC 6.3.4.2
   UTP + H2O + ATP + L-Glutamine => CTP + ADP + Phosphate + L-Glutamate + 2 H+  (cytosol)
   Genes: gva:HMPREF0424_0382

3. CTP aminohydrolase, EC 3.5.4.13
   H2O + CTP + H+ <=> NH3 + UTP  (cytosol)
   Genes: gva:HMPREF0424_1348

4. Utp:Ammonia Ligase (Adp-Forming), EC 6.3.4.2
   NH3 + ATP + UTP => ADP + Phosphate + CTP + 2 H+  (cytosol)
   Genes: gva:HMPREF0424_0382

5. Ump Kinase, EC 2.7.4.14, 2.7.4.22, 2.7.4.4
   ATP + H+ + UMP <=> ADP + UDP  (cytosol)
   Genes: gvg:HMPREF0421_20809 or ske:Sked_19860

6. OPRT, EC 2.4.2.10
   Orotidylic acid + PPi + H+ <=> Orotate + PRPP  (cytosol)
   Genes: bla:BLA_0674 or gva:HMPREF0424_0921

7. UMP diphosphorylase, EC 2.4.2.9
   Uracil + PRPP => PPi + H+ + UMP  (cytosol)
   Genes: gva:HMPREF0424_0079

8. (S)-dihydroorotate:quinone oxidoreductase, EC 1.3.5.2
   Chinone + S-Dihydroorotate <=> Quinol + Orotate  (cytosol)
   Genes: gva:HMPREF0424_0305

9. (S)-Dihydroorotate:Nad+ Oxidoreductase, EC 1.3.1.14, 1.3.3.2
   NAD + S-Dihydroorotate <=> NADH + H+ + Orotate  (cytosol)
   Genes: gva:HMPREF0424_0923 or tsu:Tresu_2513

10. Cytidine-5'-Monophosphate Phosphoribohydrolase, EC 3.2.2.10
   H2O + CMP <=> Cytosine + alpha-D-Ribose 5-phosphate  (cytosol)
   Genes: prag:EKN56_03970

11. CARBPSYN-RXN, EC 6.3.5.5
   H2O + 2 ATP + L-Glutamine + H2CO3 => 2 ADP + Phosphate + L-Glutamate + 2 H+ + Carbamoylphosphate  (cytosol)
   Genes: haxi:HAALTHF_04080n or gva:HMPREF0424_0917 or gva:HMPREF0424_0918

12. ASPCARBTRANS-RXN, EC 2.1.3.2
   Carbamoylphosphate + L-Aspartate => N-Carbamoyl-L-aspartate + Phosphate + H+  (cytosol)
   Genes: gva:HMPREF0424_0927 or gvh:HMPREF9231_0816

13. Dihydroorotase, EC 3.5.2.3
   H+ + N-Carbamoyl-L-aspartate <=> S-Dihydroorotate + H2O  (cytosol)
   Genes: gva:HMPREF0424_0926

14. ODCase, EC 4.1.1.23
   H+ + Orotidylic acid => CO2 + UMP  (cytosol)
   Genes: gva:HMPREF0424_0916 or gva:HMPREF0424_0925

15. deoxyuridine:orthophosphate 2-deoxy-D-ribosyltransferase, EC 2.4.2.1, 2.4.2.23, 2.4.2.3
   Deoxyuridine + Phosphate <=> Uracil + deoxyribose-1-phosphate  (cytosol)
   Genes: atm:ANT_25940

16. Uridine:Phosphate Alpha-D-Ribosyltransferase, EC 2.4.2.2, 2.4.2.3
   Uridine + Phosphate <=> Uracil + Ribose 1-phosphate  (cytosol)
   Genes: atm:ANT_25940

17. Cytidylate Kinase, EC 2.7.4.14, 2.7.4.25
   ATP + CMP + H+ <=> ADP + CDP  (cytosol)
   Genes: ske:Sked_19860

18. 2'-Deoxycytidine diphosphate:oxidized-thioredoxin 2'-oxidoreductase, EC 1.17.4.1
   CDP + trdrd <=> dCDP + H2O + trdox  (cytosol)
   Genes: gvg:HMPREF0421_21333 or jpo:G7058_09485 or gvh:HMPREF9231_0189 or naa:Nps_03390

19. Cytidylate Kinase, EC 2.7.4.14, 2.7.4.25
   dCMP + ATP + H+ <=> ADP + dCDP  (cytosol)
   Genes: ske:Sked_19860

20. Thioredoxin Reductase (Nadph), EC 1.6.4.5, 1.8.1.9
   trdox + NADPH + H+ <=> trdrd + NADP  (cytosol)
   Genes: ffa:FFWV33_10370 or tsm:ASU32_13775 or gva:HMPREF0424_0054 or sfu:Sfum_3874

21. 2'-Deoxyuridine 5'-diphosphate:oxidized-thioredoxin, EC 1.17.4.1
   UDP + trdrd <=> dUDP + H2O + trdox  (cytosol)
   Genes: gvg:HMPREF0421_21333 or jpo:G7058_09485 or gvh:HMPREF9231_0189 or naa:Nps_03390

22. ATP:dUMP phosphotransferase, EC 2.7.4.4, 2.7.4.9
   dUMP + ATP + H+ <=> ADP + dUDP  (cytosol)
   Genes: gva:HMPREF0424_1272

23. Atp:Dudp Phosphotransferase, EC 2.7.4.6
   ATP + dUDP <=> ADP + dUTP  (cytosol)

24. Dutp Pyrophosphatase, EC 3.6.1.19, 3.6.1.23
   dUTP + H2O => PPi + 2 H+ + dUMP  (cytosol)
   Genes: gva:HMPREF0424_0703 or cst:CLOST_0588 or gva:HMPREF0424_0340

25. 5,10-Methylenetetrahydrofolate:dUMP C-methyltransferase, EC 2.1.1.45
   5-10-Methylenetetrahydrofolate + dUMP => dTMP + Dihydrofolate  (cytosol)
   Genes: gva:HMPREF0424_0404

26. Thymidylate Kinase, EC 2.7.4.12, 2.7.4.13, 2.7.4.9
   dTMP + ATP + H+ <=> dTDP + ADP  (cytosol)
   Genes: gva:HMPREF0424_1272

27. Atp:Dtdp Phosphotransferase, EC 2.7.4.6
   ATP + dTDP <=> TTP + ADP  (cytosol)

28. Dctp Deaminase, EC 3.5.4.13
   dCTP + H2O + H+ <=> NH3 + dUTP  (cytosol)
   Genes: gva:HMPREF0424_1348

29. ATP:pseudouridine 5'-phosphotransferase, EC 2.7.1.83
   Pseudouridine + ATP <=> Pseudouridine 5'-phosphate + ADP + H+  (cytosol)
   Genes: gva:HMPREF0424_0317

Subsystem: Pyrimidine metabolism